Aminosugar metabolism in Helicobacter pylori GAM96Ai
Subsystem of AGORA2 Helicobacter pylori GAM96Ai, a genome-scale metabolic model of Helicobacter pylori GAM96Ai, version 2.01. It holds 8 reactions and 10 genes.
Reactions are grouped by the subsystem they have in other AGORA2 strains.

- N-acetyl-D-glucosamine 6-phosphate(2-) ⇌ N-Acetyl-D-glucosamine 1-phosphate in the cytoplasm. Phosphoacetylglucosamine Mutase (EC 5.4.2.3), encoded by HMPREF1430_RS00045 or WP_001968230.1.
- N-Acetyl-D-glucosamine 1-phosphate + H+ + UTP → Diphosphate + UDP-N-acetyl-alpha-D-glucosamine(2-) in the cytoplasm. UDP-N-Acetylglucosamine Diphosphorylase (EC 2.7.7.23), encoded by 1159058.3.584_5_4.peg.
- UDP-N-acetyl-alpha-D-glucosamine(2-) ⇌ UDP-N-acetyl-D-galactosamine(2-) in the cytoplasm. UDP-N-Acetylglucosamine 4-Epimerase (EC 5.1.3.7), encoded by HMPREF1430_RS05085.
- (R)-3-Hydroxytetradecanoyl-[acyl-carrier protein] + UDP-N-acetyl-alpha-D-glucosamine(2-) ⇌ acyl carrier protein + UDP-3-O-(3-hydroxytetradecanoyl)-N-acetylglucosamine in the cytoplasm. UDP-N-acetylglucosamine acyltransferase (EC 2.3.1.129), encoded by WP_000034111.1 or HMPREF1430_RS02810.
- Phosphoenolpyruvate + UDP-N-acetyl-alpha-D-glucosamine(2-) ⇌ phosphate + UDP-N-acetyl-3-O-(1-carboxyvinyl)-D-glucosamine in the cytoplasm. UDP-N-acetylglucosamine 1-carboxyvinyltransferase (EC 2.5.1.7), encoded by WP_001969172.1 or HMPREF1430_RS03035.
- N-acetylneuraminate + CTP → CMP-N-acetyl-beta-neuraminate(2-) + Diphosphate in the cytoplasm. CMP Sialic Acid Synthase (EC 2.7.7.43), encoded by HMPREF1430_RS01885.
- UDP-glucosamine ⇌ UDP-galactosamine in the cytoplasm. UDPglucosamine 4-epimerase, encoded by HMPREF1430_RS05085.
- D-Fructose 6-phosphate + L-glutamine → D-Glucosamine 6-phosphate + L-glutamate in the cytoplasm. Glutamine-Fructose-6-Phosphate Transaminase (EC 2.6.1.16), encoded by 1159058.3.954.peg.

Genes: HMPREF1430_RS00045, WP_001968230.1, HMPREF1430_RS01885, HMPREF1430_RS05085, 1159058.3.954.peg, WP_000034111.1, HMPREF1430_RS02810, WP_001969172.1, HMPREF1430_RS03035, 1159058.3.584_5_4.peg